One subsystem of Model Exported from COBRA Toolbox (emilpaulitz/PCM), a genome-scale metabolic model of an organism or community that the file does not name: 36 reactions and 12 genes.

reaction | equation | compartment | EC | gene rule | PMID
L-threonine ammonia-lyase (2-oxobutanoate-forming) | L-Threonine => 2-Oxobutanoate + Ammonia | chloroplast | 4.3.1.19 | ATAre_1_3G18720 | -
(2R,3S)-3-methylmalate:NAD+ oxidoreductase | NADH + 2 H+, proton + 2-Oxobutanoate + CO2, carbon dioxide => D-erythro-3-Methylmalate + NAD+ | chloroplast | - | ATAre_1_1G71420 | -
(2R,3S)-3-methylmalate:NAD+ oxidoreductase (reversible) | D-erythro-3-Methylmalate + NAD+ => NADH + 2 H+, proton + 2-Oxobutanoate + CO2, carbon dioxide | chloroplast | - | ATAre_1_1G71420 | -
AL synthase | Pyruvate + ThPP, Thiamine pyrophosphate + H+, proton => 2-(alpha-Hydroxyethyl)thiamine diphosphate + CO2, carbon dioxide | chloroplast | 2.2.1.6, 1.2.4.1 | ATAre_1_3G43800 | -
(S)-2-Acetolactate pyruvate-lyase (carboxylating) (reversible) | Pyruvate + 2-(alpha-Hydroxyethyl)thiamine diphosphate => ThPP, Thiamine pyrophosphate + 2-Acetolactate | chloroplast | 2.2.1.6 | ATAre_1_3G43800 | -
(S)-2-Acetolactate pyruvate-lyase (carboxylating) | ThPP, Thiamine pyrophosphate + 2-Acetolactate => Pyruvate + 2-(alpha-Hydroxyethyl)thiamine diphosphate | chloroplast | 2.2.1.6 | ATAre_1_3G43800 | -
pyruvate:pyruvate acetaldehydetransferase (decarboxylating); | 2 Pyruvate + H+, proton => 2-Acetolactate + CO2, carbon dioxide | chloroplast | 2.2.1.6 | ATAre_1_3G43800 | -
rxn05109 | H2O, water + Pyruvate + [FA0705] CoA 2:0 [Acetyl coenzyme A] + H+, proton => (R)-2-Methylmalate + CoA | chloroplast | - | - | -
(R)-2-methylmalate hydro-lyase (2-methylmaleate-forming) | (R)-2-Methylmalate => H2O, water + 2-Methylmaleate | chloroplast | - | ATAre_1_4G20310 | -
acetyl-CoA:3-methyl-2-oxobutanoate C-acetyltransferase (thioester-hydrolysing, carboxymethyl-forming); | H2O, water + [FA0705] CoA 2:0 [Acetyl coenzyme A] + 3-Methyl-2-oxobutanoate => H+, proton + alpha-Isopropylmalate + CoA | chloroplast | 2.3.3.13 | ATAre_1_1G27050 | -
L-Isoleucine:2-oxoglutarate aminotransferase | alpha-Ketoglutarate, 2-Oxoglutarate + H+, proton + L-Isoleucine => Glutamate + (S)-3-Methyl-2-oxopentanoic acid | chloroplast | 2.6.1.42 | ATAre_1_3G44870 | -
L-Leucine:2-oxoglutarate aminotransferase (reversible) | Glutamate + 4-Methyl-2-oxopentanoate => alpha-Ketoglutarate, 2-Oxoglutarate + L-Leucine | chloroplast | 2.6.1.42 | ATAre_1_3G44870 | -
L-Leucine:2-oxoglutarate aminotransferase | alpha-Ketoglutarate, 2-Oxoglutarate + L-Leucine => Glutamate + 4-Methyl-2-oxopentanoate | chloroplast | 2.6.1.42 | ATAre_1_3G44870 | -
L-Valine:2-oxoglutarate aminotransferase (reversible) | Glutamate + 3-Methyl-2-oxobutanoate => alpha-Ketoglutarate, 2-Oxoglutarate + L-Valine | chloroplast | 2.6.1.42 | ATAre_1_3G44870 | -
L-Valine:2-oxoglutarate aminotransferase | alpha-Ketoglutarate, 2-Oxoglutarate + L-Valine => Glutamate + 3-Methyl-2-oxobutanoate | chloroplast | 2.6.1.42 | ATAre_1_3G44870 | -
L-Isoleucine:2-oxoglutarate aminotransferase (reversible) | Glutamate + (S)-3-Methyl-2-oxopentanoic acid => alpha-Ketoglutarate, 2-Oxoglutarate + H+, proton + L-Isoleucine | chloroplast | 2.6.1.42 | ATAre_1_3G44870 | -
2-Isopropylmalate hydro-lyase | 2 H+, proton + alpha-Isopropylmalate => H2O, water + 2-Isopropylmaleate | chloroplast | 4.2.1.33 | ATAre_1_2G41330 and ATAre_1_4G20310 | -
acetyl-CoA:3-methyl-2-oxobutanoate C-acetyltransferase (thioester-hydrolysing, carboxymethyl-forming); | H2O, water + [FA0705] CoA 2:0 [Acetyl coenzyme A] + 3-Methyl-2-oxobutanoate => H+, proton + alpha-Isopropylmalate + CoA | chloroplast | 2.3.3.13 | ATAre_1_1G65250 | -
3-Isopropylmalate hydro-lyase | 2 H+, proton + (2R,3S)-3-Isopropylmalate => H2O, water + 2-Isopropylmaleate | chloroplast | 4.2.1.33 | ATAre_1_2G41330 and ATAre_1_4G20310 | -
acetyl-CoA:3-methyl-2-oxobutanoate C-acetyltransferase (thioester-hydrolysing, carboxymethyl-forming); | H2O, water + [FA0705] CoA 2:0 [Acetyl coenzyme A] + 3-Methyl-2-oxobutanoate => H+, proton + alpha-Isopropylmalate + CoA | chloroplast | 2.3.3.13 | ATAre_1_5G29550 | -
(2R,3S)-3-isopropylmalate:NAD+ oxidoreductase | H+, proton + (2R,3S)-3-Isopropylmalate + NAD+ => NADH + (2S)-2-Isopropyl-3-oxosuccinate | chloroplast | 1.1.1.85 | ATAre_1_1G71420 | -
2-Oxo-4-methyl-3-carboxypentanoate decarboxylation | (2S)-2-Isopropyl-3-oxosuccinate => H+, proton + 4-Methyl-2-oxopentanoate + CO2, carbon dioxide | chloroplast | 1.1.1.85 | ATAre_1_1G71420 | -
(R)-2,3-Dihydroxy-3-methylbutanoate:NADP+ oxidoreductase (isomerizing) (reversible) | NADPH + H+, proton + 3-Hydroxy-3-methyl-2-oxobutanoic acid => NADP+ + (R)-2,3-dihydroxy-3-methylbutanoate | chloroplast | 1.1.1.86 | ATAre_1_3G53410 | -
(R)-2,3-Dihydroxy-3-methylbutanoate:NADP+ oxidoreductase (isomerizing) | NADP+ + (R)-2,3-dihydroxy-3-methylbutanoate => NADPH + H+, proton + 3-Hydroxy-3-methyl-2-oxobutanoic acid | chloroplast | 1.1.1.86 | ATAre_1_3G53410 | -
(R)-2,3-Dihydroxy-3-methylpentanoate:NADP+ oxidoreductase (isomerizing) (reversible) | NADPH + H+, proton + (R)-3-Hydroxy-3-methyl-2-oxopentanoate => NADP+ + (R)-2,3-Dihydroxy-3-methylpentanoate | chloroplast | 1.1.1.86 | ATAre_1_3G53410 | -
(R)-2,3-Dihydroxy-3-methylpentanoate:NADP+ oxidoreductase (isomerizing) | NADP+ + (R)-2,3-Dihydroxy-3-methylpentanoate => NADPH + H+, proton + (R)-3-Hydroxy-3-methyl-2-oxopentanoate | chloroplast | 1.1.1.86 | ATAre_1_3G53410 | -
pyruvate:2-oxobutanoate acetaldehydetransferase (decarboxylating) | Pyruvate + 2 H+, proton + 2-Oxobutanoate => (S)-2-Aceto-2-hydroxybutanoate + CO2, carbon dioxide | chloroplast | 2.2.1.6 | ATAre_1_3G43800 | -
(S)-2-Aceto-2-hydroxybutanoate:NADP+ oxidoreductase (isomerizing) | (S)-2-Aceto-2-hydroxybutanoate => (R)-3-Hydroxy-3-methyl-2-oxopentanoate | chloroplast | 1.1.1.86 | ATAre_1_3G53410 | -
(S)-2-Aceto-2-hydroxybutanoate:NADP+ oxidoreductase (isomerizing) (reversible) | (R)-3-Hydroxy-3-methyl-2-oxopentanoate => (S)-2-Aceto-2-hydroxybutanoate | chloroplast | 1.1.1.86 | ATAre_1_3G53410 | -
(R)-2,3-Dihydroxy-3-methylpentanoate hydro-lyase | (R)-2,3-Dihydroxy-3-methylpentanoate => H2O, water + (S)-3-Methyl-2-oxopentanoic acid | chloroplast | 4.2.1.9 | ATAre_1_3G32980 | -
acetyl-CoA:3-methyl-2-oxobutanoate C-acetyltransferase (thioester-hydrolysing, carboxymethyl-forming); | H2O, water + [FA0705] CoA 2:0 [Acetyl coenzyme A] + 3-Methyl-2-oxobutanoate => H+, proton + alpha-Isopropylmalate + CoA | chloroplast | 2.3.3.13 | ATAre_1_5G29560 | -
2-methylmaleate hydratase; | H2O, water + 2-Methylmaleate => D-erythro-3-Methylmalate | chloroplast | - | ATAre_1_4G20310 | -
2-Isopropylmalate hydro-lyase (reversible) | H2O, water + 2-Isopropylmaleate => 2 H+, proton + alpha-Isopropylmalate | chloroplast | 4.2.1.33 | ATAre_1_2G41330 and ATAre_1_4G20310 | -
3-Isopropylmalate hydro-lyase (reversible) | H2O, water + 2-Isopropylmaleate => 2 H+, proton + (2R,3S)-3-Isopropylmalate | chloroplast | 4.2.1.33 | ATAre_1_2G41330 and ATAre_1_4G20310 | -
(R)-2,3-Dihydroxy-3-methylbutanoate hydro-lyase (reversible) | H2O, water + 3-Methyl-2-oxobutanoate => (R)-2,3-dihydroxy-3-methylbutanoate | chloroplast | 4.2.1.9 | ATAre_1_3G32980 | -
(R)-2,3-Dihydroxy-3-methylbutanoate hydro-lyase | (R)-2,3-dihydroxy-3-methylbutanoate => H2O, water + 3-Methyl-2-oxobutanoate | chloroplast | 4.2.1.9 | ATAre_1_3G32980 | -

Subsystem: Valine, leucine and isoleucine biosynthesis